One subsystem of 1408283.5 (emmamglass/PATHGENN), a genome-scale metabolic model of Clostridium botulinum CDC_1436: 14 reactions and 27 genes.
The model file names no subsystems; reactions are grouped by the subsystem or pathway that their identifiers have in BiGG, VMH, KEGG or MetaCyc, so a group may be only a fragment of its pathway.
The model names genes by KEGG entries, such as lzh:D1B17_12095. These are probably homologs, not this organism's own genes.

reaction | equation | compartment | EC | gene rule | PMID
Protein-N(pai)-phosphohistidine:sugar N(pai)-phosphotransferase | beta-D-Mannose + Protein N-pros-phosphohistidine <-> D-mannose-6-phosphate + Protein histidine | cytosol | 2.7.1.69 | lzh:D1B17_12095 or cbi:CLJ_B3078 or cbj:H04402_02927 or cbk:CLL_A1373 or cbi:CLJ_B3079 or lpq:AF91_15385 | -
D-mannose-6-phosphate aldose-ketose-isomerase | D-mannose-6-phosphate <-> 6-O-phosphonato-beta-D-fructofuranose | cytosol | 5.3.1.8 | cbi:CLJ_B0471 | -
Protein-N(pai)-phosphohistidine:sugar N(pai)-phosphotransferase | D-Fructose + Protein N-pros-phosphohistidine <-> D-fructose-1-phosphate + Protein histidine | cytosol | 2.7.1.69 | cbi:CLJ_B2196 or vbs:EGM51_02245 or cac:CA_C0233 or ctae:BGI42_08885 | -
Fructose-1-Phosphate Kinase | ATP + D-fructose-1-phosphate <-> ADP + H+ + D-fructose-1,6-bisphosphate | cytosol | 2.7.1.56 | cby:CLM_1923 | -
D-Fructose 1-phosphate D-glyceraldehyde-3-phosphate-lyase | D-fructose-1-phosphate <-> Glycerone-phosphate + D-Glyceraldehyde | cytosol | 4.1.2.13 | cbi:CLJ_B0240 | -
L-Fuculose-1-Phosphate Lactaldehyde-Lyase | L-Fuculose1-phosphate <-> L-Lactaldehyde + Glycerone-phosphate | cytosol | 4.1.2.17 | cbi:CLJ_B1316 | -
ATP:D-glyceraldehyde 3-phosphotransferase | D-Glyceraldehyde + ATP <-> Glyceraldehyde3-phosphate + ADP + H+ | cytosol | 2.7.1.28 | cbi:CLJ_B1020 | -
Protein-N(pai)-phosphohistidine:sugar N(pai)-phosphotransferase | Sorbitol + Protein N-pros-phosphohistidine <-> D-mannitol-1-phosphate + Protein histidine | cytosol | 2.7.1.69 | cbi:CLJ_B3722 or cbi:CLJ_B3721 or cbo:CBO3416 | -
D-sorbitol-6-phosphate:NAD 2-oxidoreductase | D-mannitol-1-phosphate + NAD <-> NADH + H+ + D-fructose-6-phosphate | cytosol | 1.1.1.140 | cbi:CLJ_B3720 | -
Protein-N(pai)-phosphohistidine:sugar N(pai)-phosphotransferase | D-Mannitol + Protein N-pros-phosphohistidine <-> 1-O-phosphonato-D-mannitol + Protein histidine | cytosol | 2.7.1.69 | dat:HRM2_08670 | -
D-Allose-6-Phosphate Aldose-Ketose-Isomerase | D-Allose 6-phosphate <-> Allulose 6-phosphate | cytosol | 5.3.1.- | tte:TTE0146 or cbi:CLJ_B0182 or pcay:FRD00_24375 | -
D-Glucitol:NAD+ 2-oxidoreductase | Sorbitol + NAD <-> NADH + H+ + D-Fructose | cytosol | 1.1.1.124, 1.1.1.138, 1.1.1.14 | cbi:CLJ_B2345 or cbi:CLJ_B3725 | -
beta-D-Fructan fructohydrolase | Levan + H2O <-> D-Fructose | cytosol | 3.2.1.80 | grc:GI584_19130 | -
Mannose-1-Phosphate Guanylyltransferase | D-Mannose1-phosphate + GTP -> PPi + GDP-mannose | cytosol | 2.7.7.13 | cbi:CLJ_B0140 | -

Subsystem: Fructose and mannose metabolism